Arginine and proline metabolism in Salmonella enterica subsp enterica serovar Agona str 06 O 05
Subsystem of AGORA2 Salmonella enterica subsp enterica serovar Agona str 06 O 05, a genome-scale metabolic model of Salmonella enterica subsp enterica serovar Agona str 06 O 05, version 2.01. It holds 44 reactions and 67 genes.

1. 1-Pyrroline-4-hydroxy-2-carboxylate aminohydrolase (decyclizing) (1P4H2CBXLAH), EC 3.5.4.22
   1-Pyrroline-4-hydroxy-2-carboxylate + Water + proton <-> 2,5-Dioxopentanoate + Ammonium  (cytosol)
   Genes: SA06_RS15995
   MetaNetX MNXR93752

2. 5-deoxyadenosine nuclosidase (5DOAN)
   5-Deoxyadenosine + Water -> 5-deoxyribose + Adenine  (cytosol)

3. acetylornithine transaminase (ACOTA), EC 2.6.1.11
   N(2)-acetyl-L-ornithine + 2-Oxoglutarate <-> 2-acetamido-5-oxopentanoate + L-glutamate  (cytosol)
   Genes: 1265642.3.3246_7.peg
   MetaNetX MNXR30610

4. glutamate 5-kinase (GLU5K), EC 2.7.2.11
   ATP + L-glutamate -> ADP + L-Glutamate 5-phosphate  (cytosol)
   Genes: 1265642.3.4179.peg
   MetaNetX MNXR32778

5. Glutamate-5-semialdehyde dehydrogenase, reversible (G5SDr), EC 1.2.1.41
   L-Glutamate 5-phosphate + proton + Nicotinamide adenine dinucleotide phosphate - reduced <-> L-Glutamate 5-semialdehyde + Nicotinamide adenine dinucleotide phosphate + hydrogenphosphate  (cytosol)
   Genes: SA06_RS25915
   MetaNetX MNXR2454

6. ornithine transacetylase (ORNTAC), EC 2.3.1.35
   N(2)-acetyl-L-ornithine + L-glutamate <-> N-acetyl-L-glutamate(2-) + Ornithine  (cytosol)
   Genes: 1265642.3.3245.peg
   MetaNetX MNXR32051

7. acetylglutamate kinase (ACGK), EC 2.7.2.8
   N-acetyl-L-glutamate(2-) + ATP -> N-acetyl-L-gamma-glutamyl phosphate(3-) + ADP  (cytosol)
   Genes: (WP_001068660.1 or SA06_RS21875) or (WP_001068660.1 or SA06_RS21875)
   MetaNetX MNXR382

8. L-Arginine:glycine amidinotransferase (ARGAMDTR)
   4-Aminobutanoate + L-arginine <-> 4-Guanidinobutanoate + Ornithine  (cytosol)
   Genes: SA06_RS21845 or SA06_RS18180 or SA06_RS23810 or WP_000130175.1

9. 4-Guanidinobutanoate amidinohydrolase (4GBTAH)
   4-Guanidinobutanoate + Water <-> 4-Aminobutanoate + Urea  (cytosol)
   Genes: WP_001180680.1 or SA06_RS11825

10. Adenosylmethionine Decarboxylase (ADMDC), EC 4.1.1.50
   S-Adenosyl-L-methionine + proton -> S-Adenosylmethioninamine + Carbon dioxide  (cytosol)
   Genes: SA06_RS26270
   Rhea 15984; KEGG R00178; MetaNetX MNXR95455

11. allophanate hydrolase (ALPHNH), EC 3.5.1.54
   Allophanate + Water + 3 proton -> 2 Carbon dioxide + 2 Ammonium  (cytosol)
   Genes: SA06_RS14730 and SA06_RS14735
   MetaNetX MNXR81667

12. amidase (AMID), EC 3.5.1.4
   4-Guanidinobutanamide + Water -> 4-Guanidinobutanoate + Ammonium  (cytosol)
   Genes: SA06_RS25845
   MetaNetX MNXR81677

13. amidase (AMID2), EC 3.5.1.4
   Water + 2-Phenylacetamide -> Ammonium + phenylacetate  (cytosol)
   Genes: SA06_RS25845
   MetaNetX MNXR81678

14. amidase (AMID4), EC 3.5.1.4
   Acetamide + Water -> Acetate + Ammonium  (cytosol)
   Genes: SA06_RS25845
   MetaNetX MNXR81680

15. amidase (AMID5), EC 3.5.1.4
   Acrylamide + Water -> acrylate + Ammonium  (cytosol)
   Genes: SA06_RS25845
   MetaNetX MNXR81681

16. Arginine deiminase (ARGDA), EC 3.5.3.6
   L-arginine + Water -> L-citrulline + Ammonium  (cytosol)
   Genes: (SA06_RS27110 or WP_000410847.1) or (SA06_RS27110 or WP_000410847.1)
   MetaNetX MNXR81722

17. arginine decarboxylase (ARGDC), EC 4.1.1.19
   L-arginine + proton -> agmatinium(2+) + Carbon dioxide  (cytosol)
   Genes: SA06_RS11325 or SA06_RS08535 or (WP_001278580.1 or WP_000978690.1)
   MetaNetX MNXR778

18. agmatinase (AGMT), EC 3.5.3.11
   agmatinium(2+) + Water -> Putrescine + Urea  (cytosol)
   Genes: SA06_RS08490 or WP_000105550.1
   MetaNetX MNXR558

19. Spermidine:putrescine 4-aminobutyltransferase (PSCNABT)
   Putrescine + Spermidine <-> trimethylenediaminium + Homospermidine  (cytosol)
   Genes: SA06_RS21795 or WP_000197213.1

20. Putrescine:putrescine 4-aminobutyltransferase (ammonia-forming) (PTRCABT)
   2 Putrescine <-> Homospermidine + Ammonium  (cytosol)
   Genes: WP_000197213.1 or SA06_RS21795

21. Putrescine Transaminase (PTRCTA), EC 2.6.1.29
   2-Oxoglutarate + Putrescine -> 4-Aminobutanal + L-glutamate  (cytosol)
   Genes: SA06_RS26635 or WP_000581214.1
   MetaNetX MNXR32288

22. Arginine racemase (ARGR)
   L-arginine <-> D-arginine  (cytosol)
   Genes: SA06_RS20320 or SA06_RS25415

23. Arginine succinyltransferase (AST), EC 2.3.1.109
   L-arginine + Succinyl-CoA -> Coenzyme A + proton + N2-Succinyl-L-arginine  (cytosol)
   Genes: SA06_RS18520 or WP_001263885.1
   MetaNetX MNXR879

24. Succinylarginine dihydrolase (SADH), EC 2.6.1.69
   2 Water + 2 proton + N2-Succinyl-L-arginine -> Carbon dioxide + 2 Ammonium + N2-Succinyl-L-ornithine  (cytosol)
   Genes: (SA06_RS18510 or WP_000123949.1) or (SA06_RS27110 or WP_000410847.1)
   MetaNetX MNXR84149

25. Succinylornithine transaminase (SOTA), EC 2.6.1.81
   2-Oxoglutarate + N2-Succinyl-L-ornithine -> L-glutamate + N2-Succinyl-L-glutamate 5-semialdehyde  (cytosol)
   Genes: SA06_RS18525
   MetaNetX MNXR32423

26. Succinylglutamic semialdehyde dehydrogenase (SGSAD), EC 1.2.1.71
   Water + Nicotinamide adenine dinucleotide + N2-Succinyl-L-glutamate 5-semialdehyde -> 2 proton + Nicotinamide adenine dinucleotide - reduced + N2-Succinyl-L-glutamate  (cytosol)
   Genes: SA06_RS18515
   MetaNetX MNXR4831

27. Succinylglutamate desuccinylase (SGDS), EC 3.5.1.96
   Water + N2-Succinyl-L-glutamate -> L-glutamate + Succinate  (cytosol)
   Genes: (SA06_RS18505 or WP_000368450.1) or (SA06_RS18505 or WP_000368450.1)
   MetaNetX MNXR32394

28. Carbamate kinase (CBMKr), EC 2.7.2.2
   ATP + Carbon dioxide + Ammonium <-> ADP + Carbamoyl phosphate + 2 proton  (cytosol)
   Genes: SA06_RS27115 or WP_000428749.1 or SA06_RS15430 or WP_000855343.1
   MetaNetX MNXR81878

29. N-acetylornithine carbamoyltransferase (ACOCT), EC 2.1.3.9
   N(2)-acetyl-L-ornithine + Carbamoyl phosphate -> N-Acetyl-L-citrulline + hydrogenphosphate  (cytosol)
   Genes: WP_000087326.1 or SA06_RS08480 or WP_000098645.1 or WP_000593034.1 or SA06_RS18185
   MetaNetX MNXR8742

30. Creatinine iminohydrolase (CRTNIH)
   creatinine + Water + proton <-> N-Methylhydantoin + Ammonium  (cytosol)
   Genes: SA06_RS16635 or WP_001176284.1

31. L-Erythro-4-Hydroxyglutamate:2-Oxoglutarate Aminotransferase (EHGLAT), EC 2.6.1.1
   2-Oxoglutarate + erythro-4-hydroxy-L-glutamate(1-) -> 4-hydroxy-2-oxoglutarate(2-) + L-glutamate  (cytosol)
   Genes: WP_000462653.1 or SA06_RS22070
   MetaNetX MNXR33771

32. 2-dehydro-3-deoxy-phosphogluconate aldolase (DDPGA), EC 4.1.2.14
   4-hydroxy-2-oxoglutarate(2-) <-> glyoxylate + Pyruvate  (cytosol)
   Genes: (SA06_RS13175 and (SA06_RS13175 or SA06_RS27210 or SA06_RS22650)) or (SA06_RS13175 or SA06_RS22650 or SA06_RS27210)
   MetaNetX MNXR1487

33. gamma-glutamyl-gamma aminobutyric acid dehydrogenase (GGGABADr), EC 1.2.1.-
   gamma-glutamyl-gamma-butyraldehyde + Water + Nicotinamide adenine dinucleotide phosphate <-> gamma-glutamyl-gamma aminobutyric acid + 2 proton + Nicotinamide adenine dinucleotide phosphate - reduced  (cytosol)
   Genes: SA06_RS10530 or WP_000799940.1 or WP_001289141.1
   MetaNetX MNXR2598

34. Gamma-glutamyl-gamma aminobutyric acid dehydrogenase, NAD (GGGABARr), EC 1.2.1.-
   gamma-glutamyl-gamma-butyraldehyde + Water + Nicotinamide adenine dinucleotide <-> gamma-glutamyl-gamma aminobutyric acid + 2 proton + Nicotinamide adenine dinucleotide - reduced  (cytosol)
   Genes: SA06_RS10530 or WP_000799940.1 or WP_001289141.1
   MetaNetX MNXR85589

35. S-Adenosyl-L-methionine:[myelin-basic-protein]-arginine N-omega methyltransferase (MBPAOMT)
   S-Adenosyl-L-methionine + [Myeline basic protein] L-arginine <-> S-Adenosyl-L-homocysteine + proton + [Myeline basic protein] N(omega)-methyl-L-arginine  (cytosol)
   Genes: WP_000095952.1

36. methylthioadenosine nucleosidase (MTAN), EC 3.2.2.16
   5-Methylthioadenosine + Water -> 5-Methylthio-D-ribose + Adenine  (cytosol)
   Genes: SA06_RS28100 and SA06_RS28100
   MetaNetX MNXR3638

37. L-ProlineNADP+ 5-oxidoreductase (P5CRyr), EC 1.5.1.2
   Nicotinamide adenine dinucleotide phosphate + L-proline <-> 1-Pyrroline-5-carboxylate + 2 proton + Nicotinamide adenine dinucleotide phosphate - reduced  (cytosol)
   Genes: WP_000412193.1 or SA06_RS16135
   MetaNetX MNXR7299

38. L-ProlineNAD+ 5-Oxidoreductase (PRO1x), EC 1.5.1.2, 1.5.99.8
   Nicotinamide adenine dinucleotide + L-proline -> 1-Pyrroline-5-carboxylate + 2 proton + Nicotinamide adenine dinucleotide - reduced  (cytosol)
   Genes: WP_000412193.1 or SA06_RS16135
   Rhea 14108; KEGG R01248; MetaNetX MNXR102303

39. Proline Dehydrogenase (PROD2), EC 1.5.-.-, 1.5.99.8
   Flavin adenine dinucleotide oxidized + L-proline -> 1-Pyrroline-5-carboxylate + Flavin adenine dinucleotide reduced + proton  (cytosol)
   Genes: SA06_RS27815
   KEGG R10507; MetaNetX MNXR103187

40. Proline dehydrogenase (trans-4-Hydroxy-L-proline) (PROD3), EC 1.5.99.8
   trans-4-hydroxy-L-proline + Flavin adenine dinucleotide oxidized <-> L-1-Pyrroline-3-hydroxy-5-carboxylate + Flavin adenine dinucleotide reduced + proton  (cytosol)
   Genes: SA06_RS27815
   MetaNetX MNXR85051

41. Glutathionylspermidine amidase (GSPMDA), EC 3.5.1.78
   Glutathionylspermidine + Water -> Reduced glutathione + Spermidine  (cytosol)
   Genes: SA06_RS24190
   MetaNetX MNXR2822

42. Glutathionylspermidine synthetase (GSPMDS), EC 6.3.1.8
   ATP + Reduced glutathione + Spermidine -> ADP + Glutathionylspermidine + proton + hydrogenphosphate  (cytosol)
   Genes: WP_000442833.1 or SA06_RS24190
   MetaNetX MNXR2823

43. Spermidine acetyltransferase (SPMDAT1), EC 2.3.1.57
   Acetyl-CoA + Spermidine -> N(1)-acetylspermidinium(2+) + Coenzyme A + proton  (cytosol)
   Genes: SA06_RS17685 or WP_000199997.1
   MetaNetX MNXR104491

44. Spermidine acetyltransferase (N8) (SPMDAT2), EC 2.3.1.57, 2.6.1.29
   Acetyl-CoA + Spermidine -> Coenzyme A + proton + N(8)-acetylspermidinium(2+)  (cytosol)
   Genes: SA06_RS17685 or WP_000199997.1
   MetaNetX MNXR104492

Genes: SA06_RS15995, WP_001180680.1, SA06_RS11825, WP_001068660.1, SA06_RS21875, WP_000087326.1, SA06_RS08480, WP_000098645.1, WP_000593034.1, SA06_RS18185, 1265642.3.3246_7.peg, SA06_RS26270, SA06_RS08490, WP_000105550.1, SA06_RS14730, SA06_RS14735, SA06_RS25845, SA06_RS21845, SA06_RS18180, SA06_RS23810, WP_000130175.1, SA06_RS27110, WP_000410847.1, SA06_RS11325, SA06_RS08535, WP_001278580.1, WP_000978690.1, SA06_RS20320, SA06_RS25415, SA06_RS18520, WP_001263885.1, SA06_RS27115, WP_000428749.1, SA06_RS15430, WP_000855343.1, SA06_RS16635, WP_001176284.1, SA06_RS13175, SA06_RS27210, SA06_RS22650, WP_000462653.1, SA06_RS22070, SA06_RS25915, SA06_RS10530, WP_000799940.1, WP_001289141.1, 1265642.3.4179.peg, SA06_RS24190, WP_000442833.1, WP_000095952.1, SA06_RS28100, 1265642.3.3245.peg, WP_000412193.1, SA06_RS16135, SA06_RS27815, SA06_RS21795, WP_000197213.1, SA06_RS26635, WP_000581214.1, SA06_RS18510, WP_000123949.1, SA06_RS18505, WP_000368450.1, SA06_RS18515, SA06_RS18525, SA06_RS17685, WP_000199997.1